One subsystem of Path2Models BMID000000142551, a genome-scale metabolic model of Escherichia coli O104:H4 (strain 2009EL-2050): 31 reactions and 37 genes.
The model assigns no subsystems; reactions are grouped by the KEGG pathway of their KEGG reaction, so a group may be only a fragment of its pathway. Arrows are two-way because the pipeline did not curate directions.

1. D-fructose-1,6-bisphosphate D-glyceraldehyde-3-phosphate-lyase (glycerone-phosphate-forming), EC 4.1.2.13
   D-fructofuranose 1,6-bisphosphate(4-) <=> D-glyceraldehyde 3-phosphate + glycerone phosphate  (intracellular)
   Genes: O3M_04890 or O3M_08925
   KEGG R01068, R01070

2. D-glyceraldehyde-3-phosphate aldose-ketose-isomerase, EC 5.3.1.1
   glycerone phosphate <=> D-glyceraldehyde 3-phosphate  (intracellular)
   Genes: O3M_24190
   KEGG R01015

3. D-Fructose 1-phosphate D-glyceraldehyde-3-phosphate-lyase, EC 4.1.2.13
   D-glyceraldehyde + glycerone phosphate <=> D-fructofuranose 1-phosphate(2-)  (intracellular)
   Genes: O3M_04890 or O3M_08925
   KEGG R02568

4. Protein-N(pai)-phosphohistidine:sugar N(pai)-phosphotransferase, EC 2.7.1.69
   2 H(+) + Protein histidine + D-fructofuranose 1-phosphate(2-) <=> beta-D-fructofuranose + Protein N(pi)-phospho-L-histidine  (intracellular)
   Genes: O3M_08550 or O3M_08560
   KEGG R03232

5. Protein-N(pai)-phosphohistidine:sugar N(pai)-phosphotransferase, EC 2.7.1.69
   2 H(+) + Protein histidine + D-sorbitol-6-phosphate <=> D-mannitol + Protein N(pi)-phospho-L-histidine  (intracellular)
   Genes: O3M_00875 or O3M_04825 or O3M_04830
   KEGG R02704

6. Protein-N(pai)-phosphohistidine:sugar N(pai)-phosphotransferase, EC 2.7.1.69
   2 H(+) + D-mannopyranose 6-phosphate(2-) + Protein histidine <=> D-mannopyranose + Protein N(pi)-phospho-L-histidine  (intracellular)
   Genes: O3M_10825 or O3M_10830 or O3M_10835
   KEGG R02630

7. Protein-N(pai)-phosphohistidine:sugar N(pai)-phosphotransferase, EC 2.7.1.69
   2 H(+) + D-glucitol 6-phosphate + Protein histidine <=> D-glucitol + Protein N(pi)-phospho-L-histidine  (intracellular)
   Genes: O3M_06100 or O3M_06105 or O3M_06110
   KEGG R05820

8. ATP:D-mannose 6-phosphotransferase, EC 2.7.1.1, 2.7.1.7
   H(+) + D-mannopyranose 6-phosphate(2-) + ADP <=> D-mannopyranose + ATP  (intracellular)
   Genes: O3M_10825 or O3M_10830 or O3M_10835
   KEGG R01326

9. alpha-D-Glucose aldose-ketose-isomerase, EC 5.3.1.5
   alpha-D-glucose <=> beta-D-fructofuranose  (intracellular)
   Genes: O3M_01065
   KEGG R00878

10. ATP:D-fructose 6-phosphotransferase, EC 2.7.1.1, 2.7.1.4
   H(+) + ADP + beta-D-fructofuranose 6-phosphate(2-) <=> beta-D-fructofuranose + ATP  (intracellular)
   Genes: O3M_07610 or O3M_19525
   KEGG R00760, R00867

11. ATP:D-fructose 1-phosphotransferase, EC 2.7.1.3
   H(+) + ADP + D-fructofuranose 1-phosphate(2-) <=> beta-D-fructofuranose + ATP  (intracellular)
   Genes: O3M_08550 or O3M_08560
   KEGG R00866

12. ATP:D-fructose-1-phosphate 6-phosphotransferase, EC 2.7.1.56
   H(+) + D-fructofuranose 1,6-bisphosphate(4-) + ADP <=> ATP + D-fructofuranose 1-phosphate(2-)  (intracellular)
   Genes: O3M_08555
   KEGG R02071

13. L-Rhamnulose-1-phosphate lactaldehyde-lyase, EC 4.1.2.19
   (S)-lactaldehyde + glycerone phosphate <=> L-rhamnulose 1-phosphate(2-)  (intracellular)
   Genes: O3M_24275
   KEGG R02263

14. ATP:L-rhamnulose 1-phosphotransferase, EC 2.7.1.5
   H(+) + L-rhamnulose 1-phosphate(2-) + ADP <=> L-rhamnulose + ATP  (intracellular)
   Genes: O3M_24265
   KEGG R03014

15. L-Rhamnose ketol-isomerase, EC 5.3.1.14
   L-rhamnulose <=> L-rhamnopyranose  (intracellular)
   Genes: O3M_24270
   KEGG R02437

16. L-Fuculose-1-phosphate lactaldehyde-lyase, EC 4.1.2.17
   (S)-lactaldehyde + glycerone phosphate <=> L-fuculose 1-phosphate(2-)  (intracellular)
   Genes: O3M_05540
   KEGG R02262

17. ATP:L-fuculose 1-phosphotransferase, EC 2.7.1.51
   H(+) + L-fuculose 1-phosphate(2-) + ADP <=> L-fuculose + ATP  (intracellular)
   Genes: O3M_05525
   KEGG R03241

18. L-fucose aldose-ketose-isomerase, EC 5.3.1.25, 5.3.1.3
   L-fuculose <=> L-fucose  (intracellular)
   Genes: O3M_05530
   KEGG R03163

19. ATP:D-fructose-6-phosphate 1-phosphotransferase, EC 2.7.1.11
   H(+) + D-fructofuranose 1,6-bisphosphate(4-) + ADP <=> ATP + beta-D-fructofuranose 6-phosphate(2-)  (intracellular)
   Genes: O3M_11335 or O3M_24205 or O3M_22385 or O3M_24160
   KEGG R00756, R04779

20. D-Fructose-1,6-bisphosphate 1-phosphohydrolase, EC 3.1.3.11
   H2O + D-fructofuranose 1,6-bisphosphate(4-) <=> beta-D-fructofuranose 6-phosphate(2-) + phosphate  (intracellular)
   Genes: O3M_22385 or O3M_24160 or O3M_11335 or O3M_24205
   KEGG R00762, R04780

21. D-Mannitol-1-phosphate:NAD+ 5-oxidoreductase, EC 1.1.1.140, 1.1.1.17
   H(+) + NADH(2-) + beta-D-fructofuranose 6-phosphate(2-) <=> NAD(+) + D-sorbitol-6-phosphate  (intracellular)
   Genes: O3M_00870
   KEGG R00758, R02703

22. D-sorbitol-6-phosphate:NAD 2-oxidoreductase, EC 1.1.1.140
   H(+) + NADH(2-) + beta-D-fructofuranose 6-phosphate(2-) <=> D-glucitol 6-phosphate + NAD(+)  (intracellular)
   Genes: O3M_06095
   KEGG R05607, R07133

23. D-mannose-6-phosphate aldose-ketose-isomerase, EC 5.3.1.8
   beta-D-fructofuranose 6-phosphate(2-) <=> D-mannopyranose 6-phosphate(2-)  (intracellular)
   Genes: O3M_12135
   KEGG R00772, R01819

24. D-mannose 6-phosphate 1,6-phosphomutase, EC 5.4.2.8
   alpha-D-mannose 1-phosphate(2-) <=> D-mannopyranose 6-phosphate(2-)  (intracellular)
   Genes: O3M_09150
   KEGG R01818

25. diphosphate:D-fructose-6-phosphate 1-phosphotransferase, EC 2.7.1.90
   H(+) + D-fructofuranose 1,6-bisphosphate(4-) + phosphate <=> diphosphate(3-) + beta-D-fructofuranose 6-phosphate(2-)  (intracellular)
   Genes: O3M_11335 or O3M_22385 or O3M_24160 or O3M_24205
   KEGG R00764, R02073

26. GTP:alpha-D-mannose-1-phosphate guanylyltransferase, EC 2.7.7.13
   H(+) + GTP + alpha-D-mannose 1-phosphate(2-) <=> diphosphate(3-) + GDP-alpha-D-mannose  (intracellular)
   Genes: O3M_09145
   KEGG R00885

27. GDP-mannose 4,6-hydro-lyase (GDP-4-dehydro-6-deoxy-D-mannose-forming), EC 4.2.1.47
   H2O + GDP-4-dehydro-6-deoxy-alpha-D-mannose(2-) <=> GDP-alpha-D-mannose  (intracellular)
   Genes: O3M_09125
   KEGG R00888

28. GDP:D-mannose-1-phosphate guanylyltransferase, EC 2.7.7.22
   H(+) + GDP-alpha-D-mannose + phosphate <=> H(+) + GDP(2-) + alpha-D-mannose 1-phosphate(2-)  (intracellular)
   Genes: O3M_09145
   KEGG R00883

29. GDP-L-fucose:NADP+ 4-oxidoreductase (3,5-epimerizing), EC 1.1.1.271
   H(+) + GDP-4-dehydro-6-deoxy-alpha-D-mannose(2-) + NADPH <=> GDP-beta-L-fucose(2-) + NADP(+)  (intracellular)
   Genes: O3M_09130
   KEGG R05692

30. R02261, EC 4.1.2.-
   pyruvate + (S)-lactaldehyde <=> 2-dehydro-3-deoxy-L-rhamnonate  (intracellular)
   Genes: O3M_08200
   KEGG R02261

31. alpha-D-mannosyl-3-phosphoglycerate phosphohydrolase, EC 3.1.3.70
   2-(alpha-D-mannosyl)-D-glycerate + phosphate <=> 2-(alpha-D-mannosyl)-3-phosphonatoglycerate(3-) + H2O  (intracellular)
   Genes: O3M_09825
   KEGG R05790

Genes: O3M_04890, O3M_08925, O3M_24190, O3M_11335, O3M_24205, O3M_22385, O3M_24160, O3M_08550, O3M_08560, O3M_01065, O3M_00875, O3M_04825, O3M_04830, O3M_10825, O3M_10830, O3M_10835, O3M_07610, O3M_19525, O3M_00870, O3M_12135, O3M_09150, O3M_09130, O3M_09125, O3M_09145, O3M_06095, O3M_06100, O3M_06105, O3M_06110, O3M_08555, O3M_24270, O3M_24265, O3M_24275, O3M_08200, O3M_05525, O3M_05540, O3M_05530, O3M_09825

Subsystem: Fructose and mannose metabolism